One subsystem of protein (wtscott31/megasphaera-mjr8396c-gem), a genome-scale metabolic model of an organism or community that the file does not name: 41 reactions and 7 genes.

reaction | equation | compartment | EC | gene rule | PMID
L-Leucine:2-oxoglutarate aminotransferase | 2-Oxoglutarate + L-Leucine ⇌ L-Glutamate + 4MOP | cytosol | 2.6.1.42 | WP_003809399.1 | -
L-Valine:2-oxoglutarate aminotransferase | 2-Oxoglutarate + L-Valine ⇌ L-Glutamate + 3-Methyl-2-oxobutanoate | cytosol | 2.6.1.42 | WP_003809399.1 | -
L-Isoleucine:2-oxoglutarate aminotransferase | 2-Oxoglutarate + L-Isoleucine ⇌ L-Glutamate + 3MOP | cytosol | 2.6.1.42 | WP_003809399.1 | -
Butyryl-[acyl-carrier protein]:malonyl-CoA C-acyltransferase(decarboxylating, oxoacyl- and enoyl-reducing) | H+ + NADH + But-2-enoyl-[acyl-carrier protein] → NAD + Butyryl-ACP | cytosol | 2.3.1.85, 2.3.1.86 | WP_003809451.1 or WP_033499457.1 or WP_038444020.1 or WP_038444429.1 or WP_038445168.1 | -
butyryl-[acyl-carrier protein]:malonyl-[acyl-carrier-protein] C-acyltransferase (decarboxylating) | H+ + Butyryl-ACP + Malonyl-acyl-carrierprotein- → CO2 + 3-Oxohexanoyl-[acp] + ACP | cytosol | 2.3.1.85, 2.3.1.86 | WP_003809451.1 or WP_033499457.1 or WP_038444429.1 or WP_038445168.1 | -
(3R)-3-Hydroxyhexanoyl-[acyl-carrier-protein]:NADP+ oxidoreductase | NADP + D-3-Hydroxyhexanoyl-[acp] ⇌ H+ + NADPH + 3-Oxohexanoyl-[acp] | cytosol | 2.3.1.85, 2.3.1.86 | WP_003809451.1 or WP_033499457.1 or WP_038444020.1 or WP_038444429.1 or WP_038445168.1 | -
Dodecanoyl-[acyl-carrier protein]:malonyl-CoA C-acyltransferase(decarboxylating, oxoacyl- and enoyl-reducing) | H+ + NADH + (2E)-Dodecenoyl-[acp] → NAD + Dodecanoyl-ACP | cytosol | 2.3.1.85, 2.3.1.86 | WP_003809451.1 or WP_033499457.1 or WP_038444020.1 or WP_038444429.1 or WP_038445168.1 | -
dodecanoyl-[acyl-carrier-protein]:malonyl-[acyl-carrier-protein] C-acyltransferase (decarboxylating) | H+ + Dodecanoyl-ACP + Malonyl-acyl-carrierprotein- → CO2 + 3-oxotetradecanoyl-acp + ACP | cytosol | 2.3.1.85, 2.3.1.86 | WP_003809451.1 or WP_033499457.1 or WP_038444429.1 or WP_038445168.1 | -
(3R)-3-Hydroxytetradecanoyl-[acyl-carrier-protein]:NADP+ oxidoreductase | NADP + HMA ⇌ H+ + NADPH + 3-oxotetradecanoyl-acp | cytosol | 2.3.1.85, 2.3.1.86 | WP_003809451.1 or WP_033499457.1 or WP_038444020.1 or WP_038444429.1 or WP_038445168.1 | -
Dodecanoyl-[acyl-carrier-protein] hydrolase | H2O + Dodecanoyl-ACP → H+ + ACP + ddca | cytosol | 3.1.2.21 | WP_038445502.1 | -
(3R)-3-Hydroxybutanoyl-[acyl-carrier-protein] hydro-lyase | D-3-Hydroxyhexanoyl-[acp] ⇌ H2O + (2E)-Hexenoyl-[acp] | cytosol | 2.3.1.85, 2.3.1.86 | WP_003809451.1 or WP_033499457.1 or WP_038444020.1 or WP_038444429.1 or WP_038445168.1 | -
Hexanoyl-[acyl-carrier protein]:malonyl-CoA C-acyltransferase(decarboxylating, oxoacyl- and enoyl-reducing) | H+ + NADH + (2E)-Hexenoyl-[acp] → NAD + Hexanoyl-ACP | cytosol | 2.3.1.85, 2.3.1.86 | WP_003809451.1 or WP_033499457.1 or WP_038444020.1 or WP_038444429.1 or WP_038445168.1 | -
hexanoyl-[acyl-carrier protein]:malonyl-[acyl-carrier-protein] C-acyltransferase (decarboxylating) | H+ + Hexanoyl-ACP + Malonyl-acyl-carrierprotein- → CO2 + 3-oxooctanoyl-acp + ACP | cytosol | 2.3.1.85, 2.3.1.86 | WP_003809451.1 or WP_033499457.1 or WP_038444429.1 or WP_038445168.1 | -
(3R)-3-Hydroxyoctanoyl-[acyl-carrier-protein]:NADP+ oxidoreductase | NADP + (R)-3-Hydroxyoctanoyl-[acyl-carrier protein] ⇌ H+ + NADPH + 3-oxooctanoyl-acp | cytosol | 2.3.1.85, 2.3.1.86 | WP_003809451.1 or WP_033499457.1 or WP_038444020.1 or WP_038444429.1 or WP_038445168.1 | -
Hexanoyl-[acyl-carrier protein]:oxoacyl- and enoyl-reducing and thioester-hydrolysing) | H+ + NADPH + (2E)-Hexenoyl-[acp] → NADP + Hexanoyl-ACP | cytosol | 2.3.1.85, 2.3.1.86 | WP_003809451.1 or WP_033499457.1 or WP_038444020.1 or WP_038444429.1 or WP_038445168.1 | -
(3R)-3-Hydroxypalmitoyl-[acyl-carrier-protein] hydro-lyase | R-3-hydroxypalmitoyl-acyl-carrierprotein- ⇌ H2O + (2E)-Hexadecenoyl-[acp] | cytosol | 2.3.1.85, 2.3.1.86 | WP_003809451.1 or WP_033499457.1 or WP_038444020.1 or WP_038444429.1 or WP_038445168.1 | -
Hexadecanoyl-[acyl-carrier protein]:malonyl-CoA C-acyltransferase(decarboxylating, oxoacyl- and enoyl-reducing) | H+ + NADH + (2E)-Hexadecenoyl-[acp] → NAD + hexadecanoyl-acp | cytosol | 2.3.1.85, 2.3.1.86 | WP_003809451.1 or WP_033499457.1 or WP_038444020.1 or WP_038444429.1 or WP_038445168.1 | -
Hexadecanoyl-[acyl-carrier protein:malonyl-CoA C-acyltransferase(decarboxylating, oxoacyl- and enoyl-reducing and thioester-hydrolysing) | H+ + NADPH + (2E)-Hexadecenoyl-[acp] → NADP + hexadecanoyl-acp | cytosol | 2.3.1.85, 2.3.1.86 | WP_003809451.1 or WP_033499457.1 or WP_038444020.1 or WP_038444429.1 or WP_038445168.1 | -
(3R)-3-Hydroxybutanoyl-[acyl-carrier-protein] hydro-lyase | (R)-3-Hydroxyoctanoyl-[acyl-carrier protein] → H2O + (2E)-Octenoyl-[acp] | cytosol | 2.3.1.85, 2.3.1.86 | WP_003809451.1 or WP_033499457.1 or WP_038444020.1 or WP_038444429.1 or WP_038445168.1 | -
Octanoyl-[acyl-carrier protein]:malonyl-CoA C-acyltransferase(decarboxylating, oxoacyl- and enoyl-reducing) | H+ + NADH + (2E)-Octenoyl-[acp] → NAD + Octanoyl-ACP | cytosol | 2.3.1.85, 2.3.1.86 | WP_003809451.1 or WP_033499457.1 or WP_038444020.1 or WP_038444429.1 or WP_038445168.1 | -
Octanoyl-[acyl-carrier protein]:malonyl-[acyl-carrier-protein] C-acyltransferase (decarboxylating) | H+ + Octanoyl-ACP + Malonyl-acyl-carrierprotein- → CO2 + 3-oxodecanoyl-acp + ACP | cytosol | 2.3.1.85, 2.3.1.86 | WP_003809451.1 or WP_033499457.1 or WP_038444429.1 or WP_038445168.1 | -
(3R)-3-Hydroxydecanoyl-[acyl-carrier-protein]:NADP+ oxidoreductase | H+ + NADPH + 3-oxodecanoyl-acp → NADP + (R)-3-Hydroxydecanoyl-[acyl-carrier protein] | cytosol | 2.3.1.85, 2.3.1.86 | WP_003809451.1 or WP_033499457.1 or WP_038444020.1 or WP_038444429.1 or WP_038445168.1 | -
(3R)-3-Hydroxybutanoyl-[acyl-carrier-protein] hydro-lyase | (R)-3-Hydroxydecanoyl-[acyl-carrier protein] ⇌ H2O + (2E)-Decenoyl-[acp] | cytosol | 2.3.1.85, 2.3.1.86 | WP_003809451.1 or WP_033499457.1 or WP_038444020.1 or WP_038444429.1 or WP_038445168.1 | -
Decanoyl-[acyl-carrier protein]:malonyl-CoA C-acyltransferase(decarboxylating, oxoacyl- and enoyl-reducing) | H+ + NADH + (2E)-Decenoyl-[acp] → NAD + Decanoyl-ACP | cytosol | 2.3.1.85, 2.3.1.86 | WP_003809451.1 or WP_033499457.1 or WP_038444020.1 or WP_038444429.1 or WP_038445168.1 | -
Decanoyl-[acyl-carrier protein]:malonyl-[acyl-carrier-protein] C-acyltransferase (decarboxylating) | H+ + Decanoyl-ACP + Malonyl-acyl-carrierprotein- → CO2 + 3-oxododecanoyl-acp + ACP | cytosol | 2.3.1.85, 2.3.1.86 | WP_003809451.1 or WP_033499457.1 or WP_038444429.1 or WP_038445168.1 | -
(3R)-3-Hydroxydodecanoyl-[acyl-carrier-protein]:NADP+ oxidoreductase | NADP + D-3-Hydroxydodecanoyl-[acp] ⇌ H+ + NADPH + 3-oxododecanoyl-acp | cytosol | 2.3.1.85, 2.3.1.86 | WP_003809451.1 or WP_033499457.1 or WP_038444020.1 or WP_038444429.1 or WP_038445168.1 | -
fatty-acyl-ACP hydrolase | H2O + Decanoyl-ACP → H+ + ACP + Decanoate | cytosol | 3.1.2.14 | - | -
Decanoyl-[acyl-carrier protein]:malonyl-CoA C-acyltransferase(decarboxylating, oxoacyl- and enoyl-reducing and thioester-hydrolysing) | H+ + NADPH + (2E)-Decenoyl-[acp] → NADP + Decanoyl-ACP | cytosol | 2.3.1.85, 2.3.1.86 | WP_003809451.1 or WP_033499457.1 or WP_038444020.1 or WP_038444429.1 or WP_038445168.1 | -
fatty-acyl-ACP hydrolase | H2O + Octanoyl-ACP → H+ + ACP + octanoate | cytosol | 3.1.2.14 | - | -
Octanoyl-[acyl-carrier protein]:malonyl-CoA C-acyltransferase(decarboxylating, oxoacyl- and enoyl-reducing and thioester-hydrolysing) | H+ + NADPH + (2E)-Octenoyl-[acp] → NADP + Octanoyl-ACP | cytosol | 2.3.1.85, 2.3.1.86 | WP_003809451.1 or WP_033499457.1 or WP_038444020.1 or WP_038444429.1 or WP_038445168.1 | -
(3R)-3-Hydroxypalmitoyl-[acyl-carrier-protein] hydro-lyase | HMA ⇌ H2O + (2E)-Tetradecenoyl-[acp] | cytosol | 2.3.1.85, 2.3.1.86 | WP_003809451.1 or WP_033499457.1 or WP_038444020.1 or WP_038444429.1 or WP_038445168.1 | -
Tetradecanoyl-[acyl-carrier protein]:malonyl-CoA C-acyltransferase(decarboxylating, oxoacyl- and enoyl-reducing) | H+ + NADH + (2E)-Tetradecenoyl-[acp] → NAD + Myristoyl-ACP | cytosol | 2.3.1.85, 2.3.1.86 | WP_003809451.1 or WP_033499457.1 or WP_038444020.1 or WP_038444429.1 or WP_038445168.1 | -
Tetradecanoyl-[acyl-carrier protein]:malonyl-[acyl-carrier-protein] C-acyltransferase (decarboxylating) | H+ + Myristoyl-ACP + Malonyl-acyl-carrierprotein- → CO2 + 3-oxohexadecanoyl-acp + ACP | cytosol | 2.3.1.85, 2.3.1.86 | WP_003809451.1 or WP_033499457.1 or WP_038444429.1 or WP_038445168.1 | -
(3R)-3-Hydroxypalmitoyl-[acyl-carrier-protein]:NADP+ oxidoreductase | NADP + R-3-hydroxypalmitoyl-acyl-carrierprotein- ⇌ H+ + NADPH + 3-oxohexadecanoyl-acp | cytosol | 2.3.1.85, 2.3.1.86 | WP_003809451.1 or WP_033499457.1 or WP_038444020.1 or WP_038444429.1 or WP_038445168.1 | -
fatty-acyl-ACP hydrolase | H2O + Myristoyl-ACP → H+ + ACP + Myristic acid | cytosol | 3.1.2.14 | - | -
Tetradecanoyl-[acyl-carrier protein]:malonyl-CoA C-acyltransferase(decarboxylating, oxoacyl- and enoyl-reducing and thioester-hydrolysing) | H+ + NADPH + (2E)-Tetradecenoyl-[acp] → NADP + Myristoyl-ACP | cytosol | 2.3.1.85, 2.3.1.86 | WP_003809451.1 or WP_033499457.1 or WP_038444020.1 or WP_038444429.1 or WP_038445168.1 | -
(3R)-3-Hydroxybutanoyl-[acyl-carrier protein]:NADP+ oxidoreductase | NADP + (R)-3-Hydroxybutanoyl-[acyl-carrier protein] ⇌ H+ + NADPH + Acetoacetyl-ACP | cytosol | 2.3.1.85, 2.3.1.86 | WP_003809451.1 or WP_033499457.1 or WP_038444020.1 or WP_038444429.1 or WP_038445168.1 | -
Acyl-[acyl-carrier-protein]:malonyl-[acyl-carrier-protein] C-acyltransferase (decarboxylating) | H+ + Malonyl-acyl-carrierprotein- + Acetyl-ACP → CO2 + Acetoacetyl-ACP + ACP | cytosol | 2.3.1.85, 2.3.1.86 | WP_003809451.1 or WP_033499457.1 or WP_038444429.1 or WP_038445168.1 | -
Dodecanoyl-[acyl-carrier protein]: malonyl-CoA C-acyltransferase(decarboxylating, oxoacyl- and enoyl-reducing and thioester-hydrolysing) | H+ + NADPH + (2E)-Dodecenoyl-[acp] → NADP + Dodecanoyl-ACP | cytosol | 2.3.1.85, 2.3.1.86 | WP_003809451.1 or WP_033499457.1 or WP_038444020.1 or WP_038444429.1 or WP_038445168.1 | -
fatty-acyl-ACP hydrolase | H2O + Octadecanoyl-ACP → H+ + ACP + ocdca | cytosol | 3.1.2.14 | - | -
RXN-9548 | H2O + Stearoyl-[acyl-carrier protein] → H+ + ACP + ocdca | cytosol | 3.1.2.14 | - | -

Genes: WP_003809399.1, WP_003809451.1, WP_033499457.1, WP_038444020.1, WP_038444429.1, WP_038445168.1, WP_038445502.1

Subsystem: anteiso-branched-chain fatty acid biosynthesis